2702.523 (emmamglass/bacterialvaginosis_interactions): Pyrimidine metabolism
Organism: Gardnerella vaginalis
35 reactions and 35 genes.
The model file names no subsystems; reactions are grouped by the subsystem or pathway that their identifiers have in BiGG, VMH, KEGG or MetaCyc, so a group may be only a fragment of its pathway.
Identifiers like gvh:HMPREF9231_0811 are KEGG genes, often of other species, which seem to stand in for this genome's matching genes.

- Orotidylic acid + PPi + H+ ⇌ PRPP + Orotate in the cytosol. OPRT (EC 2.4.2.10), encoded by gvh:HMPREF9231_0811 or bpsp:AH67_07940.
- Uracil + PRPP → PPi + H+ + UMP in the cytosol. UMP diphosphorylase (EC 2.4.2.9), encoded by gvg:HMPREF0421_20089.
- H2O + UMP → Uridine + Phosphate in the cytosol. Rxnqt-4150 (EC 3.1.3.5), encoded by bih:BIP78_1623.
- Phosphate + Uridine ⇌ Uracil + Ribose 1-phosphate in the cytosol. Uridine:Phosphate Alpha-D-Ribosyltransferase (EC 2.4.2.2, 2.4.2.3), encoded by psyt:DSAG12_03462.
- Phosphate + Deoxyuridine ⇌ Uracil + deoxyribose-1-phosphate in the cytosol. deoxyuridine:orthophosphate 2-deoxy-D-ribosyltransferase (EC 2.4.2.1, 2.4.2.23, 2.4.2.3), encoded by psyt:DSAG12_03462.
- Uridine + dUTP ⇌ H+ + UMP + dUDP in the cytosol. dUTP:uridine 5'-phosphotransferase (EC 2.7.1.48), no gene assigned.
- ATP + H+ + UMP ⇌ ADP + UDP in the cytosol. Ump Kinase (EC 2.7.4.14, 2.7.4.22, 2.7.4.4), encoded by gvg:HMPREF0421_20809 or ske:Sked_19860.
- Uridine + TTP ⇌ H+ + UMP + dTDP in the cytosol. dTTP:uridine 5'-phosphotransferase (EC 2.7.1.48), no gene assigned.
- ATP + H+ + dTMP ⇌ dTDP + ADP in the cytosol. Thymidylate Kinase (EC 2.7.4.12, 2.7.4.13, 2.7.4.9), encoded by gvg:HMPREF0421_20269.
- trdrd + UDP ⇌ dUDP + trdox + H2O in the cytosol. 2'-Deoxyuridine 5'-diphosphate:oxidized-thioredoxin (EC 1.17.4.1), encoded by gvg:HMPREF0421_21332 or mev:Metev_0772 or gvg:HMPREF0421_21333.
- ATP + H+ + dUMP ⇌ ADP + dUDP in the cytosol. ATP:dUMP phosphotransferase (EC 2.7.4.4, 2.7.4.9), encoded by gvg:HMPREF0421_20269.
- CDP + trdrd ⇌ dCDP + H2O + trdox in the cytosol. 2'-Deoxycytidine diphosphate:oxidized-thioredoxin 2'-oxidoreductase (EC 1.17.4.1), encoded by gvg:HMPREF0421_21332 or mev:Metev_0772 or gvg:HMPREF0421_21333.
- ATP + H+ + dCMP ⇌ ADP + dCDP in the cytosol. Cytidylate Kinase (EC 2.7.4.14, 2.7.4.25), encoded by ske:Sked_19860.
- NADPH + H+ + trdox ⇌ NADP + trdrd in the cytosol. Thioredoxin Reductase (Nadph) (EC 1.6.4.5, 1.8.1.9), encoded by gvg:HMPREF0421_20118 or tvo:TVG1183005 or cmr:Cycma_1744 or tsm:ASU32_13775.
- S-Dihydroorotate + NAD ⇌ NADH + H+ + Orotate in the cytosol. (S)-Dihydroorotate:Nad+ Oxidoreductase (EC 1.3.1.14, 1.3.3.2), encoded by gvg:HMPREF0421_20752.
- Chinone + S-Dihydroorotate ⇌ Quinol + Orotate in the cytosol. (S)-dihydroorotate:quinone oxidoreductase (EC 1.3.5.2), encoded by gvh:HMPREF9231_1161.
- dCTP + H2O + H+ ⇌ dUTP + NH3 in the cytosol. Dctp Deaminase (EC 3.5.4.13), encoded by gvh:HMPREF9231_0072.
- H2O + dUTP → dUMP + PPi + 2 H+ in the cytosol. Dutp Pyrophosphatase (EC 3.6.1.19, 3.6.1.23), encoded by htq:FRZ44_51300 or gvg:HMPREF0421_20624 or hadh:FRZ61_49710 or gvh:HMPREF9231_1158 or cst:CLOST_0588.
- 5-10-Methylenetetrahydrofolate + dUMP → dTMP + Dihydrofolate in the cytosol. 5,10-Methylenetetrahydrofolate:dUMP C-methyltransferase (EC 2.1.1.45), encoded by gvg:HMPREF0421_20547.
- H2O + dTMP → Thymidine + Phosphate in the cytosol. 5'-nucleotidase (dTMP) (EC 3.1.3.35, 3.1.3.5), encoded by bih:BIP78_1623.
- H2O + dUMP → Deoxyuridine + Phosphate in the cytosol. 5'-Nucleotidase (Dump) (EC 3.1.3.5), encoded by bih:BIP78_1623.
- ATP + Deoxyuridine ⇌ ADP + H+ + dUMP in the cytosol. ATP:deoxyuridine 5'-phosphotransferase (EC 2.7.1.21), no gene assigned.
- H2CO3 + H2O + 2 ATP + L-Glutamine → 2 ADP + Phosphate + L-Glutamate + 2 H+ + Carbamoylphosphate in the cytosol. CARBPSYN-RXN (EC 6.3.5.5), encoded by gvg:HMPREF0421_20757 or gvg:HMPREF0421_20758 or haxi:HAALTHF_04080n.
- L-Aspartate + Carbamoylphosphate → N-Carbamoyl-L-aspartate + Phosphate + H+ in the cytosol. ASPCARBTRANS-RXN (EC 2.1.3.2), encoded by gvg:HMPREF0421_20748.
- H+ + N-Carbamoyl-L-aspartate ⇌ H2O + S-Dihydroorotate in the cytosol. Dihydroorotase (EC 3.5.2.3), encoded by gvg:HMPREF0421_20749.
- H+ + Orotidylic acid → UMP + CO2 in the cytosol. ODCase (EC 4.1.1.23), encoded by gvg:HMPREF0421_20750 or gvh:HMPREF9231_0805.
- CMP + H2O ⇌ Cytosine + alpha-D-Ribose 5-phosphate in the cytosol. Cytidine-5'-Monophosphate Phosphoribohydrolase (EC 3.2.2.10), encoded by prag:EKN56_03970.
- Pseudouridine + ATP ⇌ Pseudouridine 5'-phosphate + ADP + H+ in the cytosol. ATP:pseudouridine 5'-phosphotransferase (EC 2.7.1.83), encoded by gvg:HMPREF0421_21148.
- dCMP + H2O → Deoxycytidine + Phosphate in the cytosol. 5'-Nucleotidase (Dcmp) (EC 3.1.3.-, 3.1.3.5), encoded by bih:BIP78_1623.
- H2O + CMP → Cytidine + Phosphate in the cytosol. Cytidine-5'-Monophosphate Phosphohydrolase (EC 3.1.3.5, 3.1.3.91), encoded by bih:BIP78_1623.
- UppppU + H2O → UTP + H+ + UMP in the cytosol. P1,P4-Bis(5'-Uridyl)-Tetraphosphate Uridylohydrolase (EC 3.6.1.17), encoded by pas:Pars_2202.
- H2O + CTP + H+ ⇌ UTP + NH3 in the cytosol. CTP aminohydrolase (EC 3.5.4.13), encoded by gvh:HMPREF9231_0072.
- H2O + ATP + L-Glutamine + UTP → ADP + Phosphate + L-Glutamate + CTP + 2 H+ in the cytosol. CTP synthase (EC 6.3.4.2), encoded by gvg:HMPREF0421_21084.
- ATP + NH3 + UTP → ADP + Phosphate + CTP + 2 H+ in the cytosol. Utp:Ammonia Ligase (Adp-Forming) (EC 6.3.4.2), encoded by gvg:HMPREF0421_21084.
- ATP + CMP + H+ ⇌ ADP + CDP in the cytosol. Cytidylate Kinase (EC 2.7.4.14, 2.7.4.25), encoded by ske:Sked_19860.